One subsystem of SRR9220487.asm1 (Gibbons-Lab/2021_microbiome_course_data), a genome-scale metabolic model of an organism or community that the file does not name: 3 reactions and 2 genes.
The model file names no subsystems; reactions are grouped by the subsystem or pathway that their identifiers have in BiGG, VMH, KEGG or MetaCyc, so a group may be only a fragment of its pathway.

- H2O + Diphosphate => 2 Phosphate + H+ in the cytosol. Inorganic diphosphatase, encoded by k141_24_159.
- 47 GDP + Polyphosphate 50 => 47 GTP + Inorganic triphosphate in the cytosol. Polyphosphate utilization  GDP dependent, encoded by k141_122_90.
- 47 ATP + Inorganic triphosphate <=> 47 ADP + Polyphosphate 50 in the cytosol. Polyphosphate kinase  PolyP synthesis, encoded by k141_122_90.

Genes: k141_24_159, k141_122_90

Subsystem: Inorganic polyphosphates metabolism